One subsystem of AGORA2 Enterococcus faecalis DS16, a genome-scale metabolic model of Enterococcus faecalis DS16, version 2.01: 3 reactions and 3 genes.

reaction | equation | compartment | EC | gene rule | PMID
Superoxide Dismutase | 2 H+ + 2 superoxide → Hydrogen peroxide + O2 | cytosol | 1.15.1.1 | UOC_RS05680 | -
hydrogen peroxide reductase (thioredoxin) | Hydrogen peroxide + Reduced thioredoxin → 2 H2O + Oxidized thioredoxin | cytosol | 1.11.1.7 | UOC_RS09895 | -
Hydrogen-Peroxide:Hydrogen-Peroxide Oxidoreductase Ec:1.11.1.6 | 2 Hydrogen peroxide → 2 H2O + O2 | cytosol | 1.11.1.6 | UOC_RS10495 | -

Genes: UOC_RS05680, UOC_RS09895, UOC_RS10495

Subsystem: ROS detoxification